Carbohydrates and related molecules in an organism or community that the file does not name
Subsystem of SRR9219854.asm1 (Gibbons-Lab/2021_microbiome_course_data), a genome-scale metabolic model of an organism or community that the file does not name. It holds 17 reactions and 14 genes.
The model file names no subsystems; reactions are grouped by the subsystem or pathway that their identifiers have in BiGG, VMH, KEGG or MetaCyc, so a group may be only a fragment of its pathway.

1. Aldehyde dehydrogenase  propanal  NAD
   H2O + Nicotinamide adenine dinucleotide + Propanal → 2 H+ + Nicotinamide adenine dinucleotide - reduced + Propionate (n-C3:0)  (cytosol)
   Genes: k141_255_16

2. Aldehyde dehydrogenase  aminoacetaldehyde  NAD
   Aminoacetaldehyde C2H5NO + H2O + Nicotinamide adenine dinucleotide → Glycine + 2 H+ + Nicotinamide adenine dinucleotide - reduced  (cytosol)
   Genes: k141_255_16

3. Aldehyde dehydrogenase  pentanal  NAD, EC 1.2.1.19, 1.2.1.24, 1.2.1.3
   H2O + Nicotinamide adenine dinucleotide + Pentanal → 2 H+ + Nicotinamide adenine dinucleotide - reduced + Pentanoate  (cytosol)
   Genes: k141_255_16

4. Aldehyde dehydrogenase  hexanal  NAD, EC 1.2.1.3, 1.2.1.36, 1.2.1.48, 1.2.1.5
   H2O + Hexanal + Nicotinamide adenine dinucleotide → 2 H+ + Hexanoate (n-C6:0) + Nicotinamide adenine dinucleotide - reduced  (cytosol)
   Genes: k141_255_16

5. Beta glucosidase  cellobiose, EC 3.2.1.21, 3.2.1.74
   Cellobiose + H2O → 2 D-Glucose  (extracellular space)
   Genes: k141_24_6 or k141_84_38

6. Beta glucosidase  methyl alpha D glucoside, EC 3.2.1.21
   H2O + Alpha Methyl D glucoside → D-Glucose + Methanol  (extracellular space)
   Genes: k141_24_6

7. Beta glucosidase, EC 3.2.1.21
   H2O + Beta Methylglucoside → D-Glucose + Methanol  (extracellular space)
   Genes: k141_24_6

8. Galactarate dehydratase, EC 4.2.1.42
   D Galactarate → 5 Dehydro 4 deoxy D glucarate + H2O  (cytosol)
   Genes: k141_109_56

9. 5 dehydro 4 deoxyglucarate aldolase, EC 4.1.2.20
   5 Dehydro 4 deoxy D glucarate → 2 Hydroxy 3 oxopropanoate + Pyruvate  (cytosol)

10. 2 hydroxy 3 oxopropionate reductase  NAD, EC 1.1.1.60
   (R)-Glycerate + Nicotinamide adenine dinucleotide ⇌ 2 Hydroxy 3 oxopropanoate + H+ + Nicotinamide adenine dinucleotide - reduced  (cytosol)
   Genes: k141_109_53

11. Glucarate dehydratase, EC 4.2.1.40
   D-Glucarate → 5 Dehydro 4 deoxy D glucarate + H2O  (cytosol)
   Genes: k141_252_65

12. Glyoxalate carboligase, EC 4.1.1.47
   2 Glyoxylate + H+ → 2 Hydroxy 3 oxopropanoate + CO2  (cytosol)
   Genes: k141_53_55

13. Inositol catabolic reactions  lumped
   2-Inosose + ATP → ADP + Dihydroxyacetone phosphate + 2 H+ + Malonate semialdehyde  (cytosol)
   Genes: k141_109_67 and k141_224_20

14. Methyl cis aconitase
   2-Methylcitrate ⇌ Methylisocitrate  (cytosol)
   Genes: k141_70_154

15. B phosphoglucomutase, EC 5.4.2.6
   Beta D glucose 6 phosphate ⇌ Beta D Glucose 1 phosphate  (cytosol)
   Genes: k141_208_30 or k141_27_43

16. Salicin 6 phosphate glucohydrolase, EC 3.2.1.86
   H2O + Salicin 6-phosphate → 2 Hydroxymethyl phenol + D-Glucose 6-phosphate  (cytosol)
   Genes: k141_211_63 or k141_84_38 or (k141_211_63 and k141_84_38)

17. Tartrate decarboxylase, EC 4.1.1.73
   H+ + L-tartrate → CO2 + (R)-Glycerate  (cytosol)
   Genes: k141_251_4

Genes: k141_255_16, k141_24_6, k141_84_38, k141_109_56, k141_252_65, k141_53_55, k141_109_53, k141_109_67, k141_224_20, k141_70_154, k141_208_30, k141_27_43, k141_211_63, k141_251_4